Path2Models BMID000000141440: Porphyrin and chlorophyll metabolism
Organism: Archaeoglobus profundus (strain DSM 5631 / JCM 9629 / NBRC 100127 / Av18)
25 reactions and 35 genes.
The model assigns no subsystems; reactions are grouped by the KEGG pathway of their KEGG reaction, so a group may be only a fragment of its pathway. Arrows are two-way because the pipeline did not curate directions.

1. protoheme IX farnesyltransferase (MNXR55622_i), EC 2.5.1.-
   H2O + heme b + Farnesyl diphosphate <-> diphosphate(3-) + ferroheme o  (intracellular)
   Genes: cyoE or MetaCyc_GJI1_959_MONOMER

2. L-glutamate:tRNA(Glu) ligase (AMP-forming) (MNXR48752_i), EC 6.1.1.17, 6.1.1.24
   ATP + L-glutamate + tRNA(Glu) <-> diphosphate(3-) + AMP + L-glutamyl-tRNA(Glu)  (intracellular)
   Genes: ARCPR_RS02810 or MetaCyc_GJI1_577_MONOMER

3. L-glutamate-semialdehyde: NADP+ oxidoreductase(L-glutamyl-tRNA(Glu)-forming) (MNXR48203_i), EC 1.2.1.70
   H(+) + NADPH + L-glutamyl-tRNA(Glu) <-> (S)-4-amino-5-oxopentanoic acid zwitterion + NADP(+) + tRNA(Glu)  (intracellular)
   Genes: hemA or MetaCyc_GJI1_1479_MONOMER

4. (S)-4-Amino-5-oxopentanoate 4,5-aminomutase (MNXR2422_i), EC 5.4.3.8
   5-aminolevulinate <-> (S)-4-amino-5-oxopentanoic acid zwitterion  (intracellular)
   Genes: hemL or MetaCyc_GJI1_607_MONOMER

5. R05222 (MNXR356_i), EC 2.7.7.62
   H(+) + GTP + adenosylcobinamide phosphate(1-) <-> diphosphate(3-) + adenosylcobinamide-GDP  (intracellular)
   Genes: MetaCyc_GJI1_315_MONOMER

6. R05223 (MNXR496_i), EC 2.7.8.26
   H(+) + GMP(3-) + adenosylcobalamin <-> adenosylcobinamide-GDP + alpha-ribazole  (intracellular)
   Genes: cobS or MetaCyc_GJI1_313_MONOMER

7. R04594 (MNXR4671_i), EC 3.1.3.73
   alpha-ribazole + phosphate <-> alpha-ribazole 5'-phosphate(2-) + H2O  (intracellular)
   Genes: MetaCyc_GJI1_317_MONOMER

8. Nicotinate-nucleotide:dimethylbenzimidazole phospho-D-ribosyltransferase (MNXR3837_i), EC 2.4.2.21
   H(+) + alpha-ribazole 5'-phosphate(2-) + nicotinate <-> 5,6-dimethylbenzimidazole + nicotinate beta-D-ribonucleotide  (intracellular)
   Genes: MetaCyc_GJI1_318_MONOMER

9. Magnesium-protoporphyrin IX chelatase (MNXR55730_i), EC 6.6.1.1
   H2O + ATP + Mg(2+) + Protoporphyrin <-> 3 H(+) + ADP + phosphate + Mg-protoporphyrin  (intracellular)
   Genes: ARCPR_RS01455 or ARCPR_RS05365 or MetaCyc_GJI1_1105_MONOMER

10. porphobilinogen:(4-[2-carboxyethyl]-3-[carboxymethyl]pyrrol-2-yl)methyltransferase (hydrolysing) (MNXR2980_i), EC 2.5.1.61, 4.2.1.24, 4.3.1.8
   H2O + 4 porphobilinogen(1-) <-> 4 NH4(+) + preuroporphyrinogen(8-)  (intracellular)
   Genes: hemC

11. Hydroxymethylbilane hydro-lyase(cyclizing) (MNXR5287_i), EC 4.2.1.75
   H2O + uroporphyrinogen III(8-) <-> preuroporphyrinogen(8-)  (intracellular)
   Genes: ARCPR_RS01610

12. 5-aminolevulinate hydro-lyase (adding 5-aminolevulinate and cyclizing; porphobilinogen-forming) (MNXR4380_i), EC 4.2.1.24
   H(+) + 2 H2O + porphobilinogen(1-) <-> 2 5-aminolevulinate  (intracellular)
   Genes: hemB or MetaCyc_GJI1_1480_MONOMER

13. S-Adenosyl-L-methionine:uroporphyrin-III C-methyltransferase (MNXR55914_i), EC 4.99.1.4
   H(+) + 2 H(+) + siroheme <-> Fe(2+) + sirohydrochlorin  (intracellular)
   Genes: ARCPR_RS00070 or MetaCyc_GJI1_15_MONOMER

14. S-Adenosyl-L-methionine:uroporphyrin-III C-methyltransferase (MNXR32398_i), EC 1.3.1.76, 2.1.1.107
   H(+) + NADH(2-) + sirohydrochlorin <-> NAD(+) + dihydrosirohydrochlorin  (intracellular)
   Genes: ARCPR_RS00070

15. S-adenosyl-L-methionine:uroporphyrin-III C-methyltransferase (MNXR32574_i), EC 2.1.1.107
   H(+) + 2 S-adenosyl-L-homocysteine + dihydrosirohydrochlorin <-> 2 S-adenosyl-L-methionine + uroporphyrinogen III(8-)  (intracellular)
   Genes: cobA or cobA

16. S-adenosyl-L-methionine:precorrin-4 C11 methyltransferase (MNXR4113_i), EC 2.1.1.133
   H(+) + precorrin-5(8-) + S-adenosyl-L-homocysteine <-> precorrin-4(8-) + S-adenosyl-L-methionine  (intracellular)
   Genes: MetaCyc_GJI1_609_MONOMER

17. sirohydrochlorin cobalt-lyase (MNXR59917_i), EC 4.99.1.3
   H(+) + cobalt-sirohydrochlorin <-> Co(2+) + sirohydrochlorin  (intracellular)
   Genes: ARCPR_RS03425

18. hydrogenobyrinic-acid-a,c-diamide:cobalt cobalt-ligase (ADP-forming) (MNXR55153_i), EC 6.6.1.2
   H2O + ATP + Co(2+) + hydrogenobyrinate a,c-diamide <-> 3 H(+) + ADP + phosphate + cob(II)yrinic acid a,c diamide(4-)  (intracellular)
   Genes: ARCPR_RS05360 or MetaCyc_GJI1_1104_MONOMER

19. cobyrinate:L-glutamine amido-ligase (ADP-forming) (MNXR36227_i), EC 6.3.5.11
   2 H(+) + 2 ADP + 2 L-glutamate + 2 phosphate + cob(II)yrinic acid a,c diamide(4-) <-> cob(II)yrinate(6-) + 2 H2O + 2 ATP + 2 L-glutamine zwitterion  (intracellular)
   Genes: ARCPR_RS08610

20. R05224 (MNXR36169_i), EC 6.3.5.9
   2 H2O + 2 ATP + 2 L-glutamine zwitterion + hydrogenobyrinate <-> 2 H(+) + 2 ADP + 2 L-glutamate + 2 phosphate + hydrogenobyrinate a,c-diamide  (intracellular)
   Genes: ARCPR_RS08610 or MetaCyc_GJI1_450_MONOMER or MetaCyc_GJI1_451_MONOMER or MetaCyc_GJI1_1069_MONOMER or MetaCyc_GJI1_1499_MONOMER or MetaCyc_GJI1_1777_MONOMER

21. R05225 (MNXR36170_i), EC 6.3.5.10
   4 H(+) + 4 ADP + adenosylcobyrate + 4 L-glutamate + 4 phosphate <-> adenosylcob(III)yrinate a,c-diamide + 4 H2O + 4 ATP + 4 L-glutamine zwitterion  (intracellular)

22. adenosylcobyric acid:(R)-1-aminopropan-2-ol ligase (ADP-forming) (MNXR468_i), EC 6.3.1.10
   H(+) + adenosylcobinamide + ADP + phosphate <-> (2R)-2-hydroxypropylammonium + ATP + adenosylcobyrate  (intracellular)
   Genes: cbiB

23. adenosylcobyric acid:(R)-1-aminopropan-2-yl phosphate ligase (MNXR469_i), EC 6.3.1.10
   H(+) + ADP + adenosylcobinamide phosphate(1-) + phosphate <-> (R)-1-ammoniopropan-2-yl phosphate(1-) + ATP + adenosylcobyrate  (intracellular)
   Genes: cbiB or MetaCyc_GJI1_312_MONOMER

24. adenosylcobinamide amidohydrolase (MNXR494_i), EC 3.5.1.90
   H2O + adenosylcobinamide <-> (2R)-2-hydroxypropylammonium + adenosylcobyrate  (intracellular)
   Genes: cbiB

25. Precorrin 8X 11,12-methylmutase (MNXR32101_i), EC 5.4.1.2
   H(+) + precorrin-8X(7-) <-> hydrogenobyrinate  (intracellular)